A KEGG organism pathway
Organism: Faucicola osloensis (Prokaryotes > Bacteria > other Gammaproteobacteria > Faucicola) (part 1 of 6)
Projected from a reference pathway through KEGG orthologs, so not all of it need apply to this organism.

Reaction sequence 1
(1) Acetyl-[acyl-carrier protein] + Malonyl-[acyl-carrier protein] <=> Acetoacetyl-[acp]. Acetyl-[acyl-carrier protein] + Malonyl-[acyl-carrier protein] <=> Acetoacetyl-[acp] + CO2 + Acyl-carrier protein (R04355, EC 2.3.1.179, 2.3.1.41). Catalysed by 3-oxoacyl-[acyl-carrier-protein] synthase I: AXE82_03665; 3-oxoacyl-[acyl-carrier-protein] synthase II: AXE82_07455.
(2) Acetoacetyl-[acp] <=> (3R)-3-Hydroxybutanoyl-[acyl-carrier protein]. (3R)-3-Hydroxybutanoyl-[acyl-carrier protein] + NADP+ <=> Acetoacetyl-[acp] + NADPH + H+ (R04533, EC 1.1.1.100). Catalysed by 3-oxoacyl-[acyl-carrier protein] reductase: fabG (AXE82_02000), fabG (AXE82_05240), AXE82_11600.
(3) (3R)-3-Hydroxybutanoyl-[acyl-carrier protein] <=> But-2-enoyl-[acyl-carrier protein]. (3R)-3-Hydroxybutanoyl-[acyl-carrier protein] <=> But-2-enoyl-[acyl-carrier protein] + H2O (R04428, EC 4.2.1.59). Catalysed by 3-hydroxyacyl-[acyl-carrier-protein] dehydratase: AXE82_00695.
(4) But-2-enoyl-[acyl-carrier protein] <=> Butyryl-[acp]. Butyryl-[acp] + NAD+ <=> But-2-enoyl-[acyl-carrier protein] + NADH + H+ (R04429, EC 1.3.1.9). Catalysed by enoyl-[acyl-carrier protein] reductase I: AXE82_01630. Alternatively: Butyryl-[acp] + NADP+ <=> But-2-enoyl-[acyl-carrier protein] + NADPH + H+ (R04430, EC 1.3.1.10). Catalysed by enoyl-[acyl-carrier protein] reductase I: AXE82_01630.
(5) Butyryl-[acp] + Malonyl-[acyl-carrier protein] <=> 3-Oxohexanoyl-[acp]. Butyryl-[acp] + Malonyl-[acyl-carrier protein] <=> 3-Oxohexanoyl-[acp] + CO2 + Acyl-carrier protein (R04952, EC 2.3.1.179, 2.3.1.41). Catalysed by 3-oxoacyl-[acyl-carrier-protein] synthase I: AXE82_03665; 3-oxoacyl-[acyl-carrier-protein] synthase II: AXE82_07455.
(6) 3-Oxohexanoyl-[acp] <=> (3R)-3-Hydroxyhexanoyl-[acyl-carrier protein]. (3R)-3-Hydroxyhexanoyl-[acyl-carrier protein] + NADP+ <=> 3-Oxohexanoyl-[acp] + NADPH + H+ (R04953, EC 1.1.1.100). Catalysed by 3-oxoacyl-[acyl-carrier protein] reductase: fabG, AXE82_11600.
(7) (3R)-3-Hydroxyhexanoyl-[acyl-carrier protein] <=> trans-Hex-2-enoyl-[acp]. (3R)-3-Hydroxyhexanoyl-[acyl-carrier protein] <=> trans-Hex-2-enoyl-[acp] + H2O (R04954, EC 4.2.1.59). Catalysed by 3-hydroxyacyl-[acyl-carrier-protein] dehydratase: AXE82_00695.
(8) trans-Hex-2-enoyl-[acp] <=> Hexanoyl-[acp]. Hexanoyl-[acp] + NAD+ <=> trans-Hex-2-enoyl-[acp] + NADH + H+ (R04955, EC 1.3.1.9). Catalysed by enoyl-[acyl-carrier protein] reductase I: AXE82_01630. Alternatively: Hexanoyl-[acp] + NADP+ <=> trans-Hex-2-enoyl-[acp] + NADPH + H+ (R04956, EC 1.3.1.10). Catalysed by enoyl-[acyl-carrier protein] reductase I: AXE82_01630.
(9) Hexanoyl-[acp] + Malonyl-[acyl-carrier protein] <=> 3-Oxooctanoyl-[acp]. Hexanoyl-[acp] + Malonyl-[acyl-carrier protein] <=> 3-Oxooctanoyl-[acp] + CO2 + Acyl-carrier protein (R04957, EC 2.3.1.179, 2.3.1.41). Catalysed by 3-oxoacyl-[acyl-carrier-protein] synthase I: AXE82_03665; 3-oxoacyl-[acyl-carrier-protein] synthase II: AXE82_07455.
(10) 3-Oxooctanoyl-[acp] <=> (3R)-3-Hydroxyoctanoyl-[acyl-carrier protein]. (3R)-3-Hydroxyoctanoyl-[acyl-carrier protein] + NADP+ <=> 3-Oxooctanoyl-[acp] + NADPH + H+ (R04536, EC 1.1.1.100). Catalysed by 3-oxoacyl-[acyl-carrier protein] reductase: fabG, AXE82_11600.
(11) (3R)-3-Hydroxyoctanoyl-[acyl-carrier protein] <=> trans-Oct-2-enoyl-[acp]. (3R)-3-Hydroxyoctanoyl-[acyl-carrier protein] <=> trans-Oct-2-enoyl-[acp] + H2O (R04537, EC 4.2.1.59). Catalysed by 3-hydroxyacyl-[acyl-carrier-protein] dehydratase: AXE82_00695.
(12) trans-Oct-2-enoyl-[acp] <=> Octanoyl-[acp]. Octanoyl-[acp] + NAD+ <=> trans-Oct-2-enoyl-[acp] + NADH + H+ (R04958, EC 1.3.1.9). Catalysed by enoyl-[acyl-carrier protein] reductase I: AXE82_01630. Alternatively: Octanoyl-[acp] + NADP+ <=> trans-Oct-2-enoyl-[acp] + NADPH + H+ (R04959, EC 1.3.1.10). Catalysed by enoyl-[acyl-carrier protein] reductase I: AXE82_01630.
(13) Octanoyl-[acp] + Malonyl-[acyl-carrier protein] <=> 3-Oxodecanoyl-[acp]. Octanoyl-[acp] + Malonyl-[acyl-carrier protein] <=> 3-Oxodecanoyl-[acp] + CO2 + Acyl-carrier protein (R04960, EC 2.3.1.179, 2.3.1.41). Catalysed by 3-oxoacyl-[acyl-carrier-protein] synthase I: AXE82_03665; 3-oxoacyl-[acyl-carrier-protein] synthase II: AXE82_07455.
(14) 3-Oxodecanoyl-[acp] <=> (3R)-3-Hydroxydecanoyl-[acyl-carrier protein]. (3R)-3-Hydroxydecanoyl-[acyl-carrier protein] + NADP+ <=> 3-Oxodecanoyl-[acp] + NADPH (R04534, EC 1.1.1.100). Catalysed by 3-oxoacyl-[acyl-carrier protein] reductase: fabG, AXE82_11600.
(15) (3R)-3-Hydroxydecanoyl-[acyl-carrier protein] <=> trans-Dec-2-enoyl-[acp]. (3R)-3-Hydroxydecanoyl-[acyl-carrier protein] <=> trans-Dec-2-enoyl-[acp] + H2O (R04535, EC 4.2.1.59). Catalysed by 3-hydroxyacyl-[acyl-carrier-protein] dehydratase: AXE82_00695.
(16) trans-Dec-2-enoyl-[acp] <=> Decanoyl-[acp]. Decanoyl-[acp] + NAD+ <=> trans-Dec-2-enoyl-[acp] + NADH + H+ (R04961, EC 1.3.1.9). Catalysed by enoyl-[acyl-carrier protein] reductase I: AXE82_01630. Alternatively: Decanoyl-[acp] + NADP+ <=> trans-Dec-2-enoyl-[acp] + NADPH + H+ (R04962, EC 1.3.1.10). Catalysed by enoyl-[acyl-carrier protein] reductase I: AXE82_01630.
(17) Decanoyl-[acp] + Malonyl-[acyl-carrier protein] <=> 3-Oxododecanoyl-[acp]. Decanoyl-[acp] + Malonyl-[acyl-carrier protein] <=> 3-Oxododecanoyl-[acp] + CO2 + Acyl-carrier protein (R04963, EC 2.3.1.179, 2.3.1.41). Catalysed by 3-oxoacyl-[acyl-carrier-protein] synthase I: AXE82_03665; 3-oxoacyl-[acyl-carrier-protein] synthase II: AXE82_07455.
(18) 3-Oxododecanoyl-[acp] <=> (3R)-3-Hydroxydodecanoyl-[acyl-carrier protein]. (3R)-3-Hydroxydodecanoyl-[acyl-carrier protein] + NADP+ <=> 3-Oxododecanoyl-[acp] + NADPH + H+ (R04964, EC 1.1.1.100). Catalysed by 3-oxoacyl-[acyl-carrier protein] reductase: fabG, AXE82_11600.
(19) (3R)-3-Hydroxydodecanoyl-[acyl-carrier protein] <=> trans-Dodec-2-enoyl-[acp]. (3R)-3-Hydroxydodecanoyl-[acyl-carrier protein] <=> trans-Dodec-2-enoyl-[acp] + H2O (R04965, EC 4.2.1.59). Catalysed by 3-hydroxyacyl-[acyl-carrier-protein] dehydratase: AXE82_00695.
(20) trans-Dodec-2-enoyl-[acp] <=> Dodecanoyl-[acyl-carrier protein]. Dodecanoyl-[acyl-carrier protein] + NAD+ <=> trans-Dodec-2-enoyl-[acp] + NADH + H+ (R04724, EC 1.3.1.9). Catalysed by enoyl-[acyl-carrier protein] reductase I: AXE82_01630. Alternatively: Dodecanoyl-[acyl-carrier protein] + NADP+ <=> trans-Dodec-2-enoyl-[acp] + NADPH + H+ (R04725, EC 1.3.1.10). Catalysed by enoyl-[acyl-carrier protein] reductase I: AXE82_01630.
(21) Dodecanoyl-[acyl-carrier protein] + Malonyl-[acyl-carrier protein] <=> 3-Oxotetradecanoyl-[acp]. Dodecanoyl-[acyl-carrier protein] + Malonyl-[acyl-carrier protein] <=> 3-Oxotetradecanoyl-[acp] + CO2 + Acyl-carrier protein (R04726, EC 2.3.1.179, 2.3.1.41). Catalysed by 3-oxoacyl-[acyl-carrier-protein] synthase I: AXE82_03665; 3-oxoacyl-[acyl-carrier-protein] synthase II: AXE82_07455.
(22) 3-Oxotetradecanoyl-[acp] <=> (3R)-3-Hydroxytetradecanoyl-[acyl-carrier protein]. (3R)-3-Hydroxytetradecanoyl-[acyl-carrier protein] + NADP+ <=> 3-Oxotetradecanoyl-[acp] + NADPH + H+ (R04566, EC 1.1.1.100). Catalysed by 3-oxoacyl-[acyl-carrier protein] reductase: fabG, AXE82_11600.
(23) (3R)-3-Hydroxytetradecanoyl-[acyl-carrier protein] <=> trans-Tetradec-2-enoyl-[acp]. (3R)-3-Hydroxytetradecanoyl-[acyl-carrier protein] <=> trans-Tetradec-2-enoyl-[acp] + H2O (R04568, EC 4.2.1.59). Catalysed by 3-hydroxyacyl-[acyl-carrier-protein] dehydratase: AXE82_00695.
(24) trans-Tetradec-2-enoyl-[acp] <=> Tetradecanoyl-[acp]. Tetradecanoyl-[acp] + NAD+ <=> trans-Tetradec-2-enoyl-[acp] + NADH + H+ (R04966, EC 1.3.1.9). Catalysed by enoyl-[acyl-carrier protein] reductase I: AXE82_01630. Alternatively: Tetradecanoyl-[acp] + NADP+ <=> trans-Tetradec-2-enoyl-[acp] + NADPH + H+ (R04967, EC 1.3.1.10). Catalysed by enoyl-[acyl-carrier protein] reductase I: AXE82_01630.
(25) Tetradecanoyl-[acp] + Malonyl-[acyl-carrier protein] <=> 3-Oxohexadecanoyl-[acp]. Tetradecanoyl-[acp] + Malonyl-[acyl-carrier protein] <=> 3-Oxohexadecanoyl-[acp] + CO2 + Acyl-carrier protein (R04968, EC 2.3.1.179, 2.3.1.41). Catalysed by 3-oxoacyl-[acyl-carrier-protein] synthase I: AXE82_03665; 3-oxoacyl-[acyl-carrier-protein] synthase II: AXE82_07455.
(26) 3-Oxohexadecanoyl-[acp] <=> (3R)-3-Hydroxypalmitoyl-[acyl-carrier protein]. (3R)-3-Hydroxypalmitoyl-[acyl-carrier protein] + NADP+ <=> 3-Oxohexadecanoyl-[acp] + NADPH + H+ (R04543, EC 1.1.1.100). Catalysed by 3-oxoacyl-[acyl-carrier protein] reductase: fabG, AXE82_11600.
(27) (3R)-3-Hydroxypalmitoyl-[acyl-carrier protein] <=> trans-Hexadec-2-enoyl-[acp]. (3R)-3-Hydroxypalmitoyl-[acyl-carrier protein] <=> trans-Hexadec-2-enoyl-[acp] + H2O (R04544, EC 4.2.1.59). Catalysed by 3-hydroxyacyl-[acyl-carrier-protein] dehydratase: AXE82_00695.
(28) trans-Hexadec-2-enoyl-[acp] <=> Hexadecanoyl-[acp]. Hexadecanoyl-[acp] + NAD+ <=> trans-Hexadec-2-enoyl-[acp] + NADH + H+ (R04969, EC 1.3.1.9). Catalysed by enoyl-[acyl-carrier protein] reductase I: AXE82_01630. Alternatively: Hexadecanoyl-[acp] + NADP+ <=> trans-Hexadec-2-enoyl-[acp] + NADPH + H+ (R04970, EC 1.3.1.10). Catalysed by enoyl-[acyl-carrier protein] reductase I: AXE82_01630.

Reaction sequence 2
(1) Palmitoyl-CoA <=> trans-Hexadec-2-enoyl-CoA. Palmitoyl-CoA + FAD <=> trans-Hexadec-2-enoyl-CoA + FADH2 (R01279, EC 1.3.8.7). Catalysed by acyl-CoA dehydrogenase: AXE82_04775, AXE82_10725.
(2) trans-Hexadec-2-enoyl-CoA <=> (S)-3-Hydroxyhexadecanoyl-CoA. (S)-3-Hydroxyhexadecanoyl-CoA <=> trans-Hexadec-2-enoyl-CoA + H2O (R04738, EC 4.2.1.17). Catalysed by 3-hydroxyacyl-CoA dehydrogenase / enoyl-CoA hydratase / 3-hydroxybutyryl-CoA epimerase: AXE82_04785; 3-hydroxyacyl-CoA dehydrogenase / enoyl-CoA hydratase / 3-hydroxybutyryl-CoA epimerase / enoyl-CoA isomerase: fadB (AXE82_04480).
(3) (S)-3-Hydroxyhexadecanoyl-CoA <=> 3-Oxopalmitoyl-CoA. (S)-3-Hydroxyhexadecanoyl-CoA + NAD+ <=> 3-Oxopalmitoyl-CoA + NADH + H+ (R04737, EC 1.1.1.35). Catalysed by 3-hydroxyacyl-CoA dehydrogenase: AXE82_09430; 3-hydroxyacyl-CoA dehydrogenase / enoyl-CoA hydratase / 3-hydroxybutyryl-CoA epimerase: AXE82_04785; 3-hydroxyacyl-CoA dehydrogenase / enoyl-CoA hydratase / 3-hydroxybutyryl-CoA epimerase / enoyl-CoA isomerase: fadB.
(4) 3-Oxopalmitoyl-CoA <=> Tetradecanoyl-CoA + Acetyl-CoA. Tetradecanoyl-CoA + Acetyl-CoA <=> CoA + 3-Oxopalmitoyl-CoA (R03991, EC 2.3.1.16). Catalysed by acetyl-CoA acyltransferase: fadA (AXE82_04475).
(5) Tetradecanoyl-CoA <=> trans-Tetradec-2-enoyl-CoA. Tetradecanoyl-CoA + FAD <=> trans-Tetradec-2-enoyl-CoA + FADH2 (R03990, EC 1.3.8.7). Catalysed by acyl-CoA dehydrogenase: AXE82_04775, AXE82_10725.
(6) trans-Tetradec-2-enoyl-CoA <=> (S)-3-Hydroxytetradecanoyl-CoA. (S)-3-Hydroxytetradecanoyl-CoA <=> trans-Tetradec-2-enoyl-CoA + H2O (R04740, EC 4.2.1.17). Catalysed by 3-hydroxyacyl-CoA dehydrogenase / enoyl-CoA hydratase / 3-hydroxybutyryl-CoA epimerase: AXE82_04785; 3-hydroxyacyl-CoA dehydrogenase / enoyl-CoA hydratase / 3-hydroxybutyryl-CoA epimerase / enoyl-CoA isomerase: fadB.
(7) (S)-3-Hydroxytetradecanoyl-CoA <=> 3-Oxotetradecanoyl-CoA. (S)-3-Hydroxytetradecanoyl-CoA + NAD+ <=> 3-Oxotetradecanoyl-CoA + NADH (R04739, EC 1.1.1.35). Catalysed by 3-hydroxyacyl-CoA dehydrogenase: AXE82_09430; 3-hydroxyacyl-CoA dehydrogenase / enoyl-CoA hydratase / 3-hydroxybutyryl-CoA epimerase: AXE82_04785; 3-hydroxyacyl-CoA dehydrogenase / enoyl-CoA hydratase / 3-hydroxybutyryl-CoA epimerase / enoyl-CoA isomerase: fadB.
(8) 3-Oxotetradecanoyl-CoA <=> Lauroyl-CoA + Acetyl-CoA. Lauroyl-CoA + Acetyl-CoA <=> CoA + 3-Oxotetradecanoyl-CoA (R03858, EC 2.3.1.16). Catalysed by acetyl-CoA acyltransferase: fadA.
(9) Lauroyl-CoA <=> 2-trans-Dodecenoyl-CoA. Lauroyl-CoA + FAD <=> 2-trans-Dodecenoyl-CoA + FADH2 (R03857, EC 1.3.8.7). Catalysed by acyl-CoA dehydrogenase: AXE82_04775, AXE82_10725.
(10) 2-trans-Dodecenoyl-CoA <=> (S)-3-Hydroxydodecanoyl-CoA. (S)-3-Hydroxydodecanoyl-CoA <=> 2-trans-Dodecenoyl-CoA + H2O (R04170, EC 4.2.1.17). Catalysed by 3-hydroxyacyl-CoA dehydrogenase / enoyl-CoA hydratase / 3-hydroxybutyryl-CoA epimerase: AXE82_04785; 3-hydroxyacyl-CoA dehydrogenase / enoyl-CoA hydratase / 3-hydroxybutyryl-CoA epimerase / enoyl-CoA isomerase: fadB.
(11) (S)-3-Hydroxydodecanoyl-CoA <=> 3-Oxododecanoyl-CoA. (S)-3-Hydroxydodecanoyl-CoA + NAD+ <=> 3-Oxododecanoyl-CoA + NADH + H+ (R04741, EC 1.1.1.35). Catalysed by 3-hydroxyacyl-CoA dehydrogenase: AXE82_09430; 3-hydroxyacyl-CoA dehydrogenase / enoyl-CoA hydratase / 3-hydroxybutyryl-CoA epimerase: AXE82_04785; 3-hydroxyacyl-CoA dehydrogenase / enoyl-CoA hydratase / 3-hydroxybutyryl-CoA epimerase / enoyl-CoA isomerase: fadB.
(12) 3-Oxododecanoyl-CoA <=> Decanoyl-CoA + Acetyl-CoA. Decanoyl-CoA + Acetyl-CoA <=> CoA + 3-Oxododecanoyl-CoA (R04742, EC 2.3.1.16). Catalysed by acetyl-CoA acyltransferase: fadA.
(13) Decanoyl-CoA <=> trans-Dec-2-enoyl-CoA. Decanoyl-CoA + FAD <=> trans-Dec-2-enoyl-CoA + FADH2 (R04754, EC 1.3.8.7). Catalysed by acyl-CoA dehydrogenase: AXE82_04775, AXE82_10725.
(14) trans-Dec-2-enoyl-CoA <=> (S)-Hydroxydecanoyl-CoA. (S)-Hydroxydecanoyl-CoA <=> trans-Dec-2-enoyl-CoA + H2O (R04744, EC 4.2.1.17). Catalysed by 3-hydroxyacyl-CoA dehydrogenase / enoyl-CoA hydratase / 3-hydroxybutyryl-CoA epimerase: AXE82_04785; 3-hydroxyacyl-CoA dehydrogenase / enoyl-CoA hydratase / 3-hydroxybutyryl-CoA epimerase / enoyl-CoA isomerase: fadB.
(15) (S)-Hydroxydecanoyl-CoA <=> 3-Oxodecanoyl-CoA. (S)-Hydroxydecanoyl-CoA + NAD+ <=> 3-Oxodecanoyl-CoA + NADH + H+ (R04743, EC 1.1.1.35). Catalysed by 3-hydroxyacyl-CoA dehydrogenase: AXE82_09430.
(16) 3-Oxodecanoyl-CoA <=> Octanoyl-CoA + Acetyl-CoA. Octanoyl-CoA + Acetyl-CoA <=> CoA + 3-Oxodecanoyl-CoA (R03778, EC 2.3.1.16). Catalysed by acetyl-CoA acyltransferase: fadA.
(17) Octanoyl-CoA <=> trans-Oct-2-enoyl-CoA. Octanoyl-CoA + FAD <=> trans-Oct-2-enoyl-CoA + FADH2 (R03777, EC 1.3.8.7). Catalysed by acyl-CoA dehydrogenase: AXE82_04775, AXE82_10725.
(18) trans-Oct-2-enoyl-CoA <=> (S)-3-Hydroxyoctanoyl-CoA. (S)-3-Hydroxyoctanoyl-CoA <=> trans-Oct-2-enoyl-CoA + H2O (R04746, EC 4.2.1.17). Catalysed by 3-hydroxyacyl-CoA dehydrogenase / enoyl-CoA hydratase / 3-hydroxybutyryl-CoA epimerase: AXE82_04785; 3-hydroxyacyl-CoA dehydrogenase / enoyl-CoA hydratase / 3-hydroxybutyryl-CoA epimerase / enoyl-CoA isomerase: fadB.
(19) (S)-3-Hydroxyoctanoyl-CoA <=> 3-Oxooctanoyl-CoA. (S)-3-Hydroxyoctanoyl-CoA + NAD+ <=> 3-Oxooctanoyl-CoA + NADH + H+ (R04745, EC 1.1.1.35). Catalysed by 3-hydroxyacyl-CoA dehydrogenase: AXE82_09430; 3-hydroxyacyl-CoA dehydrogenase / enoyl-CoA hydratase / 3-hydroxybutyryl-CoA epimerase: AXE82_04785; 3-hydroxyacyl-CoA dehydrogenase / enoyl-CoA hydratase / 3-hydroxybutyryl-CoA epimerase / enoyl-CoA isomerase: fadB.
(20) 3-Oxooctanoyl-CoA <=> Hexanoyl-CoA + Acetyl-CoA. Hexanoyl-CoA + Acetyl-CoA <=> CoA + 3-Oxooctanoyl-CoA (R04747, EC 2.3.1.16). Catalysed by acetyl-CoA acyltransferase: fadA.
(21) Hexanoyl-CoA <=> trans-Hex-2-enoyl-CoA. Hexanoyl-CoA + FAD <=> trans-Hex-2-enoyl-CoA + FADH2 (R04751, EC 1.3.8.7). Catalysed by acyl-CoA dehydrogenase: AXE82_04775, AXE82_10725.
(22) trans-Hex-2-enoyl-CoA <=> (S)-Hydroxyhexanoyl-CoA. (S)-Hydroxyhexanoyl-CoA <=> trans-Hex-2-enoyl-CoA + H2O (R04749, EC 4.2.1.17). Catalysed by 3-hydroxyacyl-CoA dehydrogenase / enoyl-CoA hydratase / 3-hydroxybutyryl-CoA epimerase: AXE82_04785; 3-hydroxyacyl-CoA dehydrogenase / enoyl-CoA hydratase / 3-hydroxybutyryl-CoA epimerase / enoyl-CoA isomerase: fadB.
(23) (S)-Hydroxyhexanoyl-CoA <=> 3-Oxohexanoyl-CoA. (S)-Hydroxyhexanoyl-CoA + NAD+ <=> 3-Oxohexanoyl-CoA + NADH + H+ (R04748, EC 1.1.1.35). Catalysed by 3-hydroxyacyl-CoA dehydrogenase: AXE82_09430; 3-hydroxyacyl-CoA dehydrogenase / enoyl-CoA hydratase / 3-hydroxybutyryl-CoA epimerase: AXE82_04785; 3-hydroxyacyl-CoA dehydrogenase / enoyl-CoA hydratase / 3-hydroxybutyryl-CoA epimerase / enoyl-CoA isomerase: fadB.
(24) 3-Oxohexanoyl-CoA <=> Butanoyl-CoA + Acetyl-CoA. Acetyl-CoA + Butanoyl-CoA <=> CoA + 3-Oxohexanoyl-CoA (R01177, EC 2.3.1.16, 2.3.1.9). Catalysed by acetyl-CoA C-acetyltransferase: AXE82_02005, AXE82_04445, AXE82_04780; acetyl-CoA acyltransferase: fadA.
(25) Butanoyl-CoA <=> Crotonoyl-CoA. Butanoyl-CoA + FAD <=> FADH2 + Crotonoyl-CoA (R01175, EC 1.3.8.7). Catalysed by acyl-CoA dehydrogenase: AXE82_04775, AXE82_10725.
(26) Crotonoyl-CoA <=> (S)-3-Hydroxybutanoyl-CoA. (S)-3-Hydroxybutanoyl-CoA <=> Crotonoyl-CoA + H2O (R03026, EC 4.2.1.17). Catalysed by 3-hydroxyacyl-CoA dehydrogenase / enoyl-CoA hydratase / 3-hydroxybutyryl-CoA epimerase: AXE82_04785; 3-hydroxyacyl-CoA dehydrogenase / enoyl-CoA hydratase / 3-hydroxybutyryl-CoA epimerase / enoyl-CoA isomerase: fadB.
(27) (S)-3-Hydroxybutanoyl-CoA <=> Acetoacetyl-CoA. (S)-3-Hydroxybutanoyl-CoA + NAD+ <=> Acetoacetyl-CoA + NADH + H+ (R01975, EC 1.1.1.35). Catalysed by 3-hydroxyacyl-CoA dehydrogenase: AXE82_09430; 3-hydroxyacyl-CoA dehydrogenase / enoyl-CoA hydratase / 3-hydroxybutyryl-CoA epimerase: AXE82_04785; 3-hydroxyacyl-CoA dehydrogenase / enoyl-CoA hydratase / 3-hydroxybutyryl-CoA epimerase / enoyl-CoA isomerase: fadB.
(28) Acetoacetyl-CoA <=> Acetyl-CoA. 2 Acetyl-CoA <=> CoA + Acetoacetyl-CoA (R00238, EC 2.3.1.16, 2.3.1.9). Catalysed by acetyl-CoA C-acetyltransferase: AXE82_02005, AXE82_04445, AXE82_04780; acetyl-CoA acyltransferase: fadA.

Reaction sequence 3
(1) Acetyl-CoA + Oxaloacetate <=> Citrate. Citrate + CoA <=> Acetyl-CoA + H2O + Oxaloacetate (R00351, EC 2.3.3.1, 2.3.3.5). Catalysed by citrate synthase: gltA (AXE82_05650); 2-methylcitrate synthase: AXE82_02420.
(2) Citrate <=> Isocitrate. Citrate <=> cis-Aconitate + H2O (R01325, EC 4.2.1.3). Catalysed by aconitate hydratase 2 / 2-methylisocitrate dehydratase: AXE82_02100. Then: Isocitrate <=> cis-Aconitate + H2O (R01900, EC 4.2.1.3). Catalysed by aconitate hydratase 2 / 2-methylisocitrate dehydratase: AXE82_02100. Alternatively: Citrate <=> Isocitrate (R01324, EC 4.2.1.3). Catalysed by aconitate hydratase 2 / 2-methylisocitrate dehydratase: AXE82_02100.
(3) Isocitrate <=> 2-Oxoglutarate. Isocitrate + NADP+ <=> Oxalosuccinate + NADPH + H+ (R01899, EC 1.1.1.42). Catalysed by isocitrate dehydrogenase: AXE82_02625. Then: Oxalosuccinate <=> 2-Oxoglutarate + CO2 (R00268, EC 1.1.1.42). Catalysed by isocitrate dehydrogenase: AXE82_02625. Alternatively: Isocitrate + NADP+ <=> 2-Oxoglutarate + CO2 + NADPH + H+ (R00267, EC 1.1.1.42). Catalysed by isocitrate dehydrogenase: AXE82_02625.
(4) 2-Oxoglutarate + Enzyme N6-(lipoyl)lysine => [Dihydrolipoyllysine-residue succinyltransferase] S-succinyldihydrolipoyllysine. 2-Oxoglutarate + Thiamin diphosphate <=> 3-Carboxy-1-hydroxypropyl-ThPP + CO2 (R00621, EC 1.2.4.2). Catalysed by 2-oxoglutarate dehydrogenase E1 component: AXE82_05625. Then: 3-Carboxy-1-hydroxypropyl-ThPP + Enzyme N6-(lipoyl)lysine <=> [Dihydrolipoyllysine-residue succinyltransferase] S-succinyldihydrolipoyllysine + Thiamin diphosphate (R03316, EC 1.2.4.2). Catalysed by 2-oxoglutarate dehydrogenase E1 component: AXE82_05625. Alternatively: 2-Oxoglutarate + Enzyme N6-(lipoyl)lysine <=> [Dihydrolipoyllysine-residue succinyltransferase] S-succinyldihydrolipoyllysine + CO2 (R01700, EC 1.2.4.2). Catalysed by 2-oxoglutarate dehydrogenase E1 component: AXE82_05625.
(5) [Dihydrolipoyllysine-residue succinyltransferase] S-succinyldihydrolipoyllysine => Succinyl-CoA + Enzyme N6-(dihydrolipoyl)lysine. Succinyl-CoA + Enzyme N6-(dihydrolipoyl)lysine <=> CoA + [Dihydrolipoyllysine-residue succinyltransferase] S-succinyldihydrolipoyllysine (R02570, EC 2.3.1.61). Catalysed by 2-oxoglutarate dehydrogenase E2 component (dihydrolipoamide succinyltransferase): AXE82_05620.
(6) Enzyme N6-(dihydrolipoyl)lysine <=> Enzyme N6-(lipoyl)lysine. Enzyme N6-(dihydrolipoyl)lysine + NAD+ <=> Enzyme N6-(lipoyl)lysine + NADH + H+ (R07618, EC 1.8.1.4). Catalysed by dihydrolipoyl dehydrogenase: AXE82_05615.
(7) Succinyl-CoA <=> Succinate. ATP + Succinate + CoA <=> ADP + Orthophosphate + Succinyl-CoA (R00405, EC 6.2.1.5). Catalysed by succinyl-CoA synthetase alpha subunit: AXE82_05605; succinyl-CoA synthetase beta subunit: sucC (AXE82_05610).
(8) Succinate <=> Fumarate. Quinone + Succinate <=> Hydroquinone + Fumarate (R02164, EC 1.3.5.1). Catalysed by succinate dehydrogenase flavoprotein subunit: AXE82_05635; succinate dehydrogenase iron-sulfur subunit: sdhB (AXE82_05630); succinate dehydrogenase cytochrome b subunit: AXE82_05645; succinate dehydrogenase membrane anchor subunit: AXE82_05640.
(9) Fumarate <=> (S)-Malate. (S)-Malate <=> Fumarate + H2O (R01082, EC 4.2.1.2). Catalysed by fumarate hydratase, class I: AXE82_09815; fumarate hydratase, class II: AXE82_08035.
(10) (S)-Malate <=> Oxaloacetate. (S)-Malate + NAD+ <=> Oxaloacetate + NADH + H+ (R00342, EC 1.1.1.37). Catalysed by malate dehydrogenase: AXE82_03975.

Reaction sequence 4
(1) Pyruvate <=> (S)-2-Acetolactate. (S)-2-Acetolactate + CO2 <=> 2 Pyruvate (R00226, EC 2.2.1.6). Catalysed by acetolactate synthase I/II/III large subunit: AXE82_00740; acetolactate synthase I/III small subunit: AXE82_00745.
(2) (S)-2-Acetolactate <=> 3-Hydroxy-3-methyl-2-oxobutanoic acid (R05071, EC 1.1.1.86). Catalysed by ketol-acid reductoisomerase: AXE82_00750.
(3) 3-Hydroxy-3-methyl-2-oxobutanoic acid => (R)-2,3-Dihydroxy-3-methylbutanoate. (R)-2,3-Dihydroxy-3-methylbutanoate + NADP+ <=> 3-Hydroxy-3-methyl-2-oxobutanoic acid + NADPH + H+ (R04440, EC 1.1.1.86). Catalysed by ketol-acid reductoisomerase: AXE82_00750.
  Alternative to steps 2-3: (S)-2-Acetolactate => (R)-2,3-Dihydroxy-3-methylbutanoate. (R)-2,3-Dihydroxy-3-methylbutanoate + NADP+ <=> (S)-2-Acetolactate + NADPH + H+ (R04439, EC 1.1.1.86). Catalysed by ketol-acid reductoisomerase: AXE82_00750.
(4) (R)-2,3-Dihydroxy-3-methylbutanoate <=> 3-Methyl-2-oxobutanoic acid. (R)-2,3-Dihydroxy-3-methylbutanoate <=> 3-Methyl-2-oxobutanoic acid + H2O (R04441, EC 4.2.1.9). Catalysed by dihydroxy-acid dehydratase: AXE82_02560.
(5) 3-Methyl-2-oxobutanoic acid <=> L-Valine. L-Valine + 2-Oxoglutarate <=> 3-Methyl-2-oxobutanoic acid + L-Glutamate (R01214, EC 2.6.1.42). Catalysed by branched-chain amino acid aminotransferase: AXE82_00310.
(6) New starting compound: 2-Oxobutanoate <=> (S)-2-Aceto-2-hydroxybutanoate. Pyruvate + 2-Oxobutanoate <=> (S)-2-Aceto-2-hydroxybutanoate + CO2 (R08648, EC 2.2.1.6). Catalysed by acetolactate synthase I/II/III large subunit: AXE82_00740; acetolactate synthase I/III small subunit: AXE82_00745.
(7) (S)-2-Aceto-2-hydroxybutanoate <=> (R)-3-Hydroxy-3-methyl-2-oxopentanoate (R05069, EC 1.1.1.86). Catalysed by ketol-acid reductoisomerase: AXE82_00750.
(8) (R)-3-Hydroxy-3-methyl-2-oxopentanoate => (R)-2,3-Dihydroxy-3-methylpentanoate. (R)-2,3-Dihydroxy-3-methylpentanoate + NADP+ <=> (R)-3-Hydroxy-3-methyl-2-oxopentanoate + NADPH + H+ (R05068, EC 1.1.1.86). Catalysed by ketol-acid reductoisomerase: AXE82_00750.
(9) (R)-2,3-Dihydroxy-3-methylpentanoate <=> (S)-3-Methyl-2-oxopentanoic acid. (R)-2,3-Dihydroxy-3-methylpentanoate <=> (S)-3-Methyl-2-oxopentanoic acid + H2O (R05070, EC 4.2.1.9). Catalysed by dihydroxy-acid dehydratase: AXE82_02560.
(10) (S)-3-Methyl-2-oxopentanoic acid <=> L-Isoleucine. L-Isoleucine + 2-Oxoglutarate <=> (S)-3-Methyl-2-oxopentanoic acid + L-Glutamate (R02199, EC 2.6.1.42). Catalysed by branched-chain amino acid aminotransferase: AXE82_00310.

Reaction sequence 5
(1) 5-Phospho-alpha-D-ribose 1-diphosphate + L-Glutamine <=> 5-Phosphoribosylamine. 5-Phosphoribosylamine + Diphosphate + L-Glutamate <=> L-Glutamine + 5-Phospho-alpha-D-ribose 1-diphosphate + H2O (R01072, EC 2.4.2.14). Catalysed by amidophosphoribosyltransferase: AXE82_01125.
(2) 5-Phosphoribosylamine <=> 5'-Phosphoribosylglycinamide. ATP + 5-Phosphoribosylamine + Glycine <=> ADP + Orthophosphate + 5'-Phosphoribosylglycinamide (R04144, EC 6.3.4.13). Catalysed by phosphoribosylamine---glycine ligase: AXE82_00910.
(3) 5'-Phosphoribosylglycinamide <=> 5'-Phosphoribosyl-N-formylglycinamide. 10-Formyltetrahydrofolate + 5'-Phosphoribosylglycinamide <=> Tetrahydrofolate + 5'-Phosphoribosyl-N-formylglycinamide (R04325, EC 2.1.2.2). Catalysed by phosphoribosylglycinamide formyltransferase 1: AXE82_04095.
(4) 5'-Phosphoribosyl-N-formylglycinamide <=> 2-(Formamido)-N1-(5'-phosphoribosyl)acetamidine. ATP + 5'-Phosphoribosyl-N-formylglycinamide + L-Glutamine + H2O <=> ADP + Orthophosphate + 2-(Formamido)-N1-(5'-phosphoribosyl)acetamidine + L-Glutamate (R04463, EC 6.3.5.3). Catalysed by phosphoribosylformylglycinamidine synthase: AXE82_06555.
(5) 2-(Formamido)-N1-(5'-phosphoribosyl)acetamidine <=> Aminoimidazole ribotide. ATP + 2-(Formamido)-N1-(5'-phosphoribosyl)acetamidine <=> ADP + Orthophosphate + Aminoimidazole ribotide (R04208, EC 6.3.3.1). Catalysed by phosphoribosylformylglycinamidine cyclo-ligase: AXE82_04090.
(6) Aminoimidazole ribotide <=> 5-Carboxyamino-1-(5-phospho-D-ribosyl)imidazole. ATP + Aminoimidazole ribotide + HCO3- <=> ADP + Orthophosphate + 5-Carboxyamino-1-(5-phospho-D-ribosyl)imidazole (R07404, EC 6.3.4.18). Catalysed by 5-(carboxyamino)imidazole ribonucleotide synthase: AXE82_05060.
(7) 5-Carboxyamino-1-(5-phospho-D-ribosyl)imidazole <=> 1-(5-Phospho-D-ribosyl)-5-amino-4-imidazolecarboxylate (R07405, EC 5.4.99.18). Catalysed by 5-(carboxyamino)imidazole ribonucleotide mutase: AXE82_08750.
(8) 1-(5-Phospho-D-ribosyl)-5-amino-4-imidazolecarboxylate <=> 1-(5'-Phosphoribosyl)-5-amino-4-(N-succinocarboxamide)-imidazole. ATP + 1-(5-Phospho-D-ribosyl)-5-amino-4-imidazolecarboxylate + L-Aspartate <=> ADP + Orthophosphate + 1-(5'-Phosphoribosyl)-5-amino-4-(N-succinocarboxamide)-imidazole (R04591, EC 6.3.2.6). Catalysed by phosphoribosylaminoimidazole-succinocarboxamide synthase: AXE82_08660.
(9) 1-(5'-Phosphoribosyl)-5-amino-4-(N-succinocarboxamide)-imidazole <=> 1-(5'-Phosphoribosyl)-5-amino-4-imidazolecarboxamide. 1-(5'-Phosphoribosyl)-5-amino-4-(N-succinocarboxamide)-imidazole <=> Fumarate + 1-(5'-Phosphoribosyl)-5-amino-4-imidazolecarboxamide (R04559, EC 4.3.2.2). Catalysed by adenylosuccinate lyase: AXE82_02360.
(10) 1-(5'-Phosphoribosyl)-5-amino-4-imidazolecarboxamide <=> 1-(5'-Phosphoribosyl)-5-formamido-4-imidazolecarboxamide. 10-Formyltetrahydrofolate + 1-(5'-Phosphoribosyl)-5-amino-4-imidazolecarboxamide <=> Tetrahydrofolate + 1-(5'-Phosphoribosyl)-5-formamido-4-imidazolecarboxamide (R04560, EC 2.1.2.3). Catalysed by phosphoribosylaminoimidazolecarboxamide formyltransferase / IMP cyclohydrolase: purH (AXE82_00385).
(11) 1-(5'-Phosphoribosyl)-5-formamido-4-imidazolecarboxamide <=> IMP. IMP + H2O <=> 1-(5'-Phosphoribosyl)-5-formamido-4-imidazolecarboxamide (R01127, EC 3.5.4.10). Catalysed by phosphoribosylaminoimidazolecarboxamide formyltransferase / IMP cyclohydrolase: purH.

Reaction sequence 6
(1) L-Glutamate <=> L-Glutamyl-tRNA(Glu). tRNA(Glu) + L-Glutamate + ATP <=> L-Glutamyl-tRNA(Glu) + Diphosphate + AMP (R05578, EC 6.1.1.17). Catalysed by glutamyl-tRNA synthetase: AXE82_08255.
(2) L-Glutamyl-tRNA(Glu) <=> (S)-4-Amino-5-oxopentanoate. L-Glutamyl-tRNA(Glu) + NADPH + H+ <=> (S)-4-Amino-5-oxopentanoate + tRNA(Glu) + NADP+ (R04109, EC 1.2.1.70). Catalysed by glutamyl-tRNA reductase: AXE82_07535.
(3) (S)-4-Amino-5-oxopentanoate <=> 5-Aminolevulinate. 5-Aminolevulinate <=> (S)-4-Amino-5-oxopentanoate (R02272, EC 5.4.3.8). Catalysed by glutamate-1-semialdehyde 2,1-aminomutase: AXE82_04645.
(4) 5-Aminolevulinate <=> Porphobilinogen. 2 5-Aminolevulinate <=> Porphobilinogen + 2 H2O (R00036, EC 4.2.1.24). Catalysed by porphobilinogen synthase: AXE82_09900.
(5) Porphobilinogen <=> Hydroxymethylbilane. 4 Porphobilinogen + H2O <=> Hydroxymethylbilane + 4 Ammonia (R00084, EC 2.5.1.61). Catalysed by hydroxymethylbilane synthase: AXE82_08140.
(6) Hydroxymethylbilane <=> Uroporphyrinogen III. Hydroxymethylbilane <=> Uroporphyrinogen III + H2O (R03165, EC 4.2.1.75). Catalysed by uroporphyrinogen-III synthase: AXE82_08145.
(7) Uroporphyrinogen III <=> Coproporphyrinogen III. Uroporphyrinogen III <=> Coproporphyrinogen III + 4 CO2 (R03197, EC 4.1.1.37). Catalysed by uroporphyrinogen decarboxylase: AXE82_02700.
(8) Coproporphyrinogen III <=> Protoporphyrinogen IX. Coproporphyrinogen III + Oxygen <=> Protoporphyrinogen IX + 2 CO2 + 2 H2O (R03220, EC 1.3.3.3). Catalysed by coproporphyrinogen III oxidase: AXE82_03295. Alternatively: Coproporphyrinogen III + 2 S-Adenosyl-L-methionine <=> Protoporphyrinogen IX + 2 CO2 + 2 L-Methionine + 2 5'-Deoxyadenosine (R06895, EC 1.3.98.3). Catalysed by oxygen-independent coproporphyrinogen III oxidase: AXE82_07415.
(9) Protoporphyrinogen IX <=> Protoporphyrin. Protoporphyrinogen IX + 3 Acceptor <=> Protoporphyrin + 3 Reduced acceptor (R12605, EC 1.3.99.-). Catalysed by protoporphyrinogen IX oxidase: AXE82_05480.
(10) Protoporphyrin <=> Heme. Protoporphyrin + Fe2+ <=> Heme + 2 H+ (R00310, EC 4.98.1.1). Catalysed by protoporphyrin/coproporphyrin ferrochelatase: hemH (AXE82_06165).

Reaction sequence 7
(1) L-Aspartate <=> 4-Phospho-L-aspartate. ATP + L-Aspartate <=> ADP + 4-Phospho-L-aspartate (R00480, EC 2.7.2.4). Catalysed by aspartate kinase: AXE82_02575.
(2) 4-Phospho-L-aspartate <=> L-Aspartate 4-semialdehyde. L-Aspartate 4-semialdehyde + Orthophosphate + NADP+ <=> 4-Phospho-L-aspartate + NADPH + H+ (R02291, EC 1.2.1.11). Catalysed by aspartate-semialdehyde dehydrogenase: AXE82_10060.
(3) L-Aspartate 4-semialdehyde <=> (2S,4S)-4-Hydroxy-2,3,4,5-tetrahydrodipicolinate. L-Aspartate 4-semialdehyde + Pyruvate <=> (2S,4S)-4-Hydroxy-2,3,4,5-tetrahydrodipicolinate + H2O (R10147, EC 4.3.3.7). Catalysed by 4-hydroxy-tetrahydrodipicolinate synthase: AXE82_08650.
(4) (2S,4S)-4-Hydroxy-2,3,4,5-tetrahydrodipicolinate <=> 2,3,4,5-Tetrahydrodipicolinate. 2,3,4,5-Tetrahydrodipicolinate + NAD+ + H2O <=> (2S,4S)-4-Hydroxy-2,3,4,5-tetrahydrodipicolinate + NADH + H+ (R04198, EC 1.17.1.8). Catalysed by 4-hydroxy-tetrahydrodipicolinate reductase: AXE82_07360. Alternatively: 2,3,4,5-Tetrahydrodipicolinate + NADP+ + H2O <=> (2S,4S)-4-Hydroxy-2,3,4,5-tetrahydrodipicolinate + NADPH + H+ (R04199, EC 1.17.1.8). Catalysed by 4-hydroxy-tetrahydrodipicolinate reductase: AXE82_07360.
(5) 2,3,4,5-Tetrahydrodipicolinate <=> N-Succinyl-2-L-amino-6-oxoheptanedioate. Succinyl-CoA + 2,3,4,5-Tetrahydrodipicolinate + H2O <=> CoA + N-Succinyl-2-L-amino-6-oxoheptanedioate (R04365, EC 2.3.1.117). Catalysed by 2,3,4,5-tetrahydropyridine-2,6-dicarboxylate N-succinyltransferase: dapD (AXE82_02345).

The pathway described above: Metabolic pathways - Faucicola osloensis
KEGG pathway mos01100
Class: Pathway map
